# Triacylglycerol metabolism TG(14:1(9Z)/15:1(9Z)/16:0) (PW007696)

Organism: Saccharomyces cerevisiae S288C
Source: YMDB

## Reactions of these enzymes among the pathway's metabolites
1. TG(14:1(9Z)/15:1(9Z)/16:0) + Water => Hydrogen Ion + Palmitic acid + DG(14:1(9Z)/15:1(9Z)/0:0); enzyme: Sterol esterase TGL1 (TGL1), Lipase 2 (TGL2), Lipase 3 (TGL3), Lipase 5 (TGL5), Lipase 4 (TGL4)
2. DG(14:1(9Z)/15:1(9Z)/0:0) + Cytidine triphosphate => PA(14:1(9Z)/15:1(9Z)) + Hydrogen Ion + CDP; enzyme: CTP-dependent diacylglycerol kinase 1 (DGK1)
3. PA(14:1(9Z)/15:1(9Z)) + Water => DG(14:1(9Z)/15:1(9Z)/0:0) + Phosphate; enzyme: Phosphatidic acid phosphohydrolase 1 (PAH1)
4. DG(14:1(9Z)/15:1(9Z)/0:0) + water => hydron + Palmitic acid + MG(16:0/0:0/0:0); enzyme: Lipase 3 (TGL3)
5. MG(16:0/0:0/0:0) + water => Palmitic acid + hydron + Glycerol; enzyme: Monoglyceride lipase (YJU3)

## Proteins
Diacylglycerol O-acyltransferase 1 (DGA1, YOR245C, Q08650); Probable 1-acyl-sn-glycerol-3-phosphate acyltransferase (SLC1, YDL052C, P33333); Glycerol-3-phosphate O-acyltransferase 1 (GPT1, YBL011W, P32784); Glycerol-3-phosphate O-acyltransferase 2 (GPT2, YKR067W, P36148); Lysophospholipid acyltransferase (ALE1, YOR175C, Q08548); CTP-dependent diacylglycerol kinase 1 (DGK1, YOR311C, Q12382); Sterol esterase TGL1 (TGL1, YKL140W, P34163); Lipase 2 (TGL2, YDR058C, P54857); Lipase 3 (TGL3, YMR313C, P40308); Lipase 5 (TGL5, YOR081C, Q12043); Lipase 4 (TGL4, YKR089C, P36165); Monoglyceride lipase (YJU3, YKL094W, P28321); Phosphatidic acid phosphohydrolase 1 (PAH1, YMR165C, P32567); Lysophosphatidic acid:oleoyl-CoA acyltransferase 1 (LOA1, YPR139C, Q06508)

## Metabolites
Coenzyme A; CDP; Palmitic acid; Glycerol 3-phosphate; Cytidine triphosphate; Glycerol; cerotic acid; hydron; water; phosphate; PA(16:0/16:1(9Z)); DG(14:1(9Z)/15:1(9Z)/0:0); LPA(14:1(9Z)/0:0); MG(16:0/0:0/0:0); PA(14:1(9Z)/15:1(9Z)); TG(14:1(9Z)/15:1(9Z)/16:0)